Serine Biosynthesis in an organism or community that the file does not name
Subsystem of 2016_04_11_model (PriceLab/metnetsViz), a genome-scale metabolic model of an organism or community that the file does not name. It holds 3 reactions and 5 genes.

1. 3-Phospho-D-glycerate:NAD+ 2-oxidoreductase, EC 1.1.1.95
   NAD + 3-Phosphoglycerate ⇌ H+ + NADH + 3-Phosphonooxypyruvate  (cytosol)
   Genes: mmp1588 or mmp0870

2. 3-Phosphoserine:2-oxoglutarate aminotransferase, EC 2.6.1.52
   3-Phosphonooxypyruvate + L-Glutamate → 2-Oxoglutarate + phosphoserine  (cytosol)
   Genes: mmp0391

3. L-O-Phosphoserine phosphohydrolase, EC 3.1.3.3
   H2O + phosphoserine → H+ + Phosphate + L-Serine  (cytosol)
   Genes: mmp0542 or mmp0541

Genes: mmp1588, mmp0870, mmp0542, mmp0541, mmp0391